Sphingolipid metabolism in Gardnerella vaginalis
Subsystem of 2702.516 (emmamglass/bacterialvaginosis_interactions), a genome-scale metabolic model of Gardnerella vaginalis. It holds 5 reactions and 3 genes.
The model file names no subsystems; reactions are grouped by the subsystem or pathway that their identifiers have in BiGG, VMH, KEGG or MetaCyc, so a group may be only a fragment of its pathway.
The model names genes by KEGG entries, such as bbp:BBPR_0482. These are probably homologs, not this organism's own genes.

1. R06099 (rxn15402_c), EC 3.2.1.23
   LacCer + H2O ⇌ alpha-D-Galactose + Glucocerebroside  (cytosol)
   Genes: bbp:BBPR_0482 or bbf:BBB_0459

2. Sulfatide sulfohydrolase (rxn06798_c), EC 3.1.6.1, 3.1.6.8
   Sulfatide + H2O ⇌ Cerebroside + Sulfate + H+  (cytosol)
   Genes: vir:X953_15095

3. Sphinganine:NADP+ 3-oxidoreductase (rxn02134_c), EC 1.1.1.102
   Sphinganine + NADP ⇌ 3-Dehydrosphinganine + NADPH + H+  (cytosol)

4. Palmitoyl-CoA:L-serine C-palmitoyltransferase (decarboxylating) (rxn00948_c), EC 2.3.1.50
   L-Serine + H+ + Palmitoyl-CoA ⇌ 3-Dehydrosphinganine + CoA + CO2  (cytosol)

5. Sphinganine Kinase (rxn32395_c), EC 2.7.1.91
   ATP + Sphinganine ⇌ Sphinganine 1-phosphate + ADP + H+  (cytosol)

Genes: bbp:BBPR_0482, bbf:BBB_0459, vir:X953_15095